Ubiquinone and other terpenoid-quinone biosynthesis in Faecalibacterium sp. UBA1360
Subsystem of 1946503.0 (lanl/friendlyNets), a genome-scale metabolic model of Faecalibacterium sp. UBA1360. It holds 11 reactions and 5 genes.
The model file names no subsystems; reactions are grouped by the subsystem or pathway that their identifiers have in BiGG, VMH, KEGG or MetaCyc, so a group may be only a fragment of its pathway.

1. L-Tyrosine:2-oxoglutarate aminotransferase, EC 2.6.1.1, 2.6.1.5, 2.6.1.57
   2-Oxoglutarate + L-Tyrosine <-> L-Glutamate + p-hydroxyphenylpyruvate  (cytosol)
   Genes: WP_097776994.1 or WP_118528446.1 or WP_044953423.1 or WP_118526336.1 or WP_097776994.1 or WP_118527611.1 or WP_097776994.1

2. chorismate pyruvate-lyase (4-hydroxybenzoate-forming), EC 4.1.3.40
   Chorismate -> 4-Hydroxybenzoate + Pyruvate  (cytosol)

3. all-trans-octaprenyl-diphosphate:4-hydroxybenzoate 3-octaprenyltransferase, EC 2.5.1.-, 2.5.1.39
   4-Hydroxybenzoate + Farnesylfarnesylgeraniol -> 3-Octaprenyl-4-hydroxybenzoate + PPi + H+  (cytosol)

4. Chorismate hydroxymutase, EC 5.4.4.2, 5.4.99.6
   Chorismate -> Isochorismate  (cytosol)

5. 2-succinyl-5-enolpyruvyl-6-hydroxy-3-cyclohexene-1-carboxylate synthase, EC 2.2.1.9
   2-Oxoglutarate + H+ + Isochorismate -> CO2 + 2-Succinyl-5-enolpyruvyl-6-hydroxy-3-cyclohexene-1-carboxylate  (cytosol)

6. 2-succinyl-6-hydroxy-2,4-cyclohexadiene-1-carboxylate synthase, EC 4.2.99.20
   2-Succinyl-5-enolpyruvyl-6-hydroxy-3-cyclohexene-1-carboxylate -> SHCHC + Pyruvate  (cytosol)

7. (1R,6R)-6-hydroxy-2-succinylcyclohexa-2,4-diene-1-carboxylate hydrolyase (2-succinylbenzoate-forming), EC 4.2.1.113
   SHCHC -> H2O + Succinylbenzoate  (cytosol)

8. O-Succinylbenzoate:CoA ligase (AMP-forming), EC 6.2.1.26
   Succinylbenzoate + ATP + CoA -> PPi + AMP + H+ + Succinylbenzoyl-CoA  (cytosol)

9. rxn03396, EC 1.14.13.-
   2-Octaprenyl-6-methoxyphenol + NADPH + O2 -> H2O + NADP + H+ + 2-Octaprenyl-6-methoxy-1,4-benzoquinone  (cytosol)

10. rxn03397_c0, EC 2.1.1.201
   2-Octaprenyl-6-methoxy-1,4-benzoquinone + S-Adenosyl-L-methionine -> 2-Octaprenyl-3-methyl-6-methoxy-1,4-benzoquinone + S-Adenosyl-homocysteine + H+  (cytosol)

11. 2-Octaprenyl-3-methyl-6-methoxy-1,4-benzoquinone ,NADPH2:oxygen oxidoreductase, EC 1.14.13.-
   O2 + NADPH + H+ + 2-Octaprenyl-3-methyl-6-methoxy-1,4-benzoquinone -> 2-Octaprenyl-3-methyl-5-hydroxy-6-methoxy-1,4-benzoquinone + H2O + NADP  (cytosol)